blankName (saracardoso/Metabolic_Models): Porphyrin metabolism
Organism: Homo sapiens
18 reactions and 18 genes.

1. MAR04657, EC 2.3.1.37
   2-amino-3-oxoadipate + H+ => 5-aminolevulinate + CO2  (mitochondria)
   Genes: ALAS1 or ALAS2 or CPNE7
   Evidence: PMID 7592562 Closed in the default model.

2. MAR04744, EC 4.2.1.24
   2 5-aminolevulinate => H+ + 2 H2O + porphobilinogen  (cytosol)
   Genes: ALAD
   Evidence: PMID 15144063, 2394940 Closed in the default model.

3. MAR04746, EC 2.5.1.61
   H2O + 4 porphobilinogen => 4 H+ + hydroxymethylbilane + 4 NH3  (cytosol)
   Genes: HMBS
   Evidence: PMID 1418238

4. MAR04748, EC 4.2.1.75
   hydroxymethylbilane => H2O + uroporphyrinogen III  (cytosol)
   Genes: UROS
   Evidence: PMID 3138984, 6466301, 7092213

5. MAR04750, EC 4.1.1.37
   4 H+ + uroporphyrinogen III => 4 CO2 + coproporphyrinogen III  (cytosol)
   Genes: UROD Closed in the default model.

6. MAR04752, EC 1.3.3.3
   coproporphyrinogen III + 2 H+ + O2 => 2 CO2 + 2 H2O + protoporphyrinogen IX  (cytosol)
   Genes: CPOX
   Evidence: PMID 11248690, 16176984, 16239244

7. MAR04757, EC 1.3.3.4
   3 O2 + protoporphyrinogen IX => 3 H2O2 + protoporphyrin  (cytosol)
   Genes: PPOX

8. MAR04770
   coproporphyrin III + 6 H+ <=> coproporphyrinogen III  (cytosol)
   Evidence: PMID 11281297

9. MAR04769
   6 H+ + uroporphyrin I <=> uroporphyrinogen III  (cytosol)
   Evidence: PMID 11281297

10. MAR04771
   H2O + uroporphyrinogen I <=> hydroxymethylbilane  (cytosol)

11. MAR04755, EC 1.3.3.4
   3 O2 + protoporphyrinogen IX => 3 H2O2 + protoporphyrin  (mitochondria)
   Genes: PPOX
   Evidence: PMID 14535846, 16621625, 9578577

12. MAR04758, EC 4.99.1.1
   Fe2+ [mitochondria] + protoporphyrin [mitochondria] => 2 H+ [cytosol] + heme [mitochondria]
   Genes: FECH
   Evidence: PMID 11175906, 11215517, 11853551, 11947230, 1624416, 182145, 2310748, 3196293, 3702737, 406931, 6425295, 7309736, 8818224, 9712849, 9808757

13. MAR04764, EC 1.3.1.24
   biliverdin + H+ + NADH => bilirubin + NAD+  (cytosol)
   Genes: BLVRB or BLVRA

14. MAR04772, EC 4.1.1.37
   4 H+ + uroporphyrinogen I => 4 CO2 + coproporphyrinogen I  (cytosol)
   Genes: UROD
   Evidence: PMID 17360334

15. MAR04773
   coproporphyrin I + 6 H+ <=> coproporphyrinogen I  (cytosol)
   Evidence: PMID 11281297

16. MAR08634, EC 1.5.1.30, 1.3.1.24
   biliverdin + H+ + NADPH => bilirubin + NADP+  (cytosol)
   Genes: BLVRB or BLVRA

17. MAR03991, EC 1.16.3.1
   4 Fe2+ + 4 H+ + O2 => 4 Fe3+ + 2 H2O  (extracellular)
   Genes: CP or HPS3 or FXN or FTH1 or FTMT
   Evidence: PMID 16405854, 2154449, 9162052, 9722559

18. MAR06395, EC 1.-.-.-
   ascorbate + 2 Fe3+ => dehydroascorbic acid + 2 Fe2+ + 2 H+  (extracellular)
   Genes: CYBRD1